One subsystem of GCF_009874195.1 (pascalaldo/bigg_models_data), a genome-scale metabolic model of an organism or community that the file does not name: 3 reactions and 2 genes.
The model file names no subsystems; reactions are grouped by the subsystem or pathway that their identifiers have in BiGG, VMH, KEGG or MetaCyc, so a group may be only a fragment of its pathway.

reaction | equation | compartment | EC | gene rule | PMID
L-aspartate oxidase | L-Aspartate + NAD+ → 2 H+ + Iminoaspartate + NADH | cytosol | 1.4.1.21 | CLOINNGCF_009874195_17305 | -
L-aspartate oxidase | L-Aspartate + NADP+ → 2 H+ + Iminoaspartate + NADPH | cytosol | 1.4.1.21 | CLOINNGCF_009874195_17305 | -
NAPRTase (rev) | H+ + Nicotinate + 5-Phospho-alpha-D-ribose 1-diphosphate ⇌ Nicotinate D-ribonucleotide + Diphosphate | cytosol | 2.4.2.11 | CLOINNGCF_009874195_06155 | -

Subsystem: Nicotinate and nicotinamide metabolism